One subsystem of B_clarus (behzadk/ParaGEM), a genome-scale metabolic model of an organism or community that the file does not name: 3 reactions and 2 genes.
The model file names no subsystems; reactions are grouped by the subsystem or pathway that their identifiers have in BiGG, VMH, KEGG or MetaCyc, so a group may be only a fragment of its pathway.

1. B-ketoacyl synthetase (octadecanoate), EC 2.3.1.41
   Acetyl-CoA + 23 H+ + 8 Malonyl-CoA + 16 NADPH -> 8 CO2 + 9 CoA + 7 H2O + 16 NADP+ + Octadecanoate (n-C18:0)  (cytosol)
   Genes: EGF50174_1 and EGF55075_1

2. B-ketoacyl synthetase (n-C18:1)
   Acetyl-CoA + 22 H+ + 8 Malonyl-CoA + 15 NADPH -> 8 CO2 + 9 CoA + 7 H2O + 15 NADP+ + Octadecenoate (n-C18:1)  (cytosol)
   Genes: EGF50174_1 and EGF55075_1

3. B-ketoacyl synthetase (n-C16:1)
   Acetyl-CoA + 19 H+ + 7 Malonyl-CoA + 13 NADPH -> 7 CO2 + 8 CoA + 6 H2O + Hexadecenoate (n-C16:1) + 13 NADP+  (cytosol)
   Genes: EGF50174_1 and EGF55075_1

Subsystem: Fatty acid synthesis